Reactions with no subsystem in an organism or community that the file does not name (part 81 of 226)
Subsystem of Universal-model-MNXref-all (YunliEricHsieh/IMIC), a genome-scale metabolic model of an organism or community that the file does not name. It holds 64337 reactions.

21889. MNXR133463_c
   6-phospho-D-glucono-1,5-lactone + thio-NADPH <-> D-glucose 6-phosphate + thio-NADP+  (cytosol)

21890. MNXR130530_c
   UTP + D-glucose <-> H(+) + UDP + D-glucose 6-phosphate  (cytosol)

21891. MNXR130954_c
   D-glucose 6-phosphate + ATP <-> H(+) + glucose-1,6-bisphosphate + ADP  (cytosol)

21892. MNXR131574_c
   D-glucose 6-phosphate + D-glucopyranose 1-phosphate + 2 phosphate <-> 2 glucose-1,6-bisphosphate + H2O  (cytosol)

21893. MNXR144394_c
   D-glucose 6-phosphate + Glyceric acid 1,3-biphosphate <-> 5 H(+) + glucose-1,6-bisphosphate + (2R)-3-phosphoglycerate  (cytosol)

21894. MNXR144395_c
   D-glucopyranose 1-phosphate + Glyceric acid 1,3-biphosphate <-> 5 H(+) + glucose-1,6-bisphosphate + (2R)-3-phosphoglycerate  (cytosol)

21895. MNXR183985_c
   Phosphorylated-beta-phosphoglucomutase + beta-D-glucose 6-phosphate <-> L-aspartic acid residue + glucose-1,6-bisphosphate  (cytosol)

21896. MNXR183693_c
   CPD-21398 + H2O <-> L-aspartic acid residue + phosphate  (cytosol)

21897. MNXR184691_c
   Phosphorylated-beta-phosphoglucomutase + beta-D-glucose 1-phosphate <-> L-aspartic acid residue + glucose-1,6-bisphosphate  (cytosol)

21898. MNXR186335_c
   CPD-21398 + Protein-Histidines <-> L-aspartic acid residue + N(tele)-phospho-L-histidine residue  (cytosol)

21899. MNXR187679_c
   L-aspartic acid residue + alpha-D-Man-(1->2)-alpha-D-Man-(1->2)-alpha-D-Man-(1->3)-[alpha-D-Man-(1->2)-alpha-D-Man-(1->3)-[alpha-D-Man-(1->2)-alpha-D-Man-(1->6)]-alpha-D-Man-(1->6)]-beta-D-Man-(1->4)-beta-D-GlcNAc-(1->4)-alpha-D-glucosaminylamine <-> N(4)-[alpha-D-Man-(1->2)-alpha-D-Man-(1->2)-alpha-D-Man-(1->3)-[alpha-D-Man-(1->2)-alpha-D-Man-(1->3)-[alpha-D-Man-(1->2)-alpha-D-Man-(1->6)]-alpha-D-Man-(1->6)]-beta-D-Man-(1->4)-beta-D-GlcNAc-(1->4)-beta-D-GlcNAc]-L-Asn residue + H2O  (cytosol)

21900. MNXR183520_c
   alpha-D-glucose + N(4)-[alpha-D-Man-(1->2)-alpha-D-Man-(1->2)-alpha-D-Man-(1->3)-[alpha-D-Man-(1->2)-alpha-D-Man-(1->3)-[alpha-D-Man-(1->2)-alpha-D-Man-(1->6)]-alpha-D-Man-(1->6)]-beta-D-Man-(1->4)-beta-D-GlcNAc-(1->4)-beta-D-GlcNAc]-L-Asn residue <-> GlcMan9GlcNAc2-[protein] + H2O  (cytosol)

21901. MNXR115331_c
   D-glucosyl-alpha(1->3)- alpha-D-mannose + Man8GlcNAc2-[protein] (isomer 8A1,2,3B1,2) <-> GlcMan9GlcNAc2-[protein] + H2O  (cytosol)

21902. MNXR187433_c
   alpha-D-glucose + GlcMan9GlcNAc2-[protein] <-> N(4)-(alpha-D-Glc-(1->3)-alpha-D-Glc-(1->3)-alpha-D-Man-(1->2)-alpha-D-Man-(1->2)-alpha-D-Man-(1->3)-[alpha-D-Man-(1->2)-alpha-D-Man-(1->3)-[alpha-D-Man-(1->2)-alpha-D-Man-(1->6)]-alpha-D-Man-(1->6)]-beta-D-Man-(1->4)-beta-D-GlcNAc-(1->4)-alpha-D-GlcNAc)-L-Asn residue + H2O  (cytosol)

21903. MNXR115318_c
   beta-D-glucose + N(4)-(alpha-D-Glc-(1->3)-alpha-D-Glc-(1->3)-alpha-D-Man-(1->2)-alpha-D-Man-(1->2)-alpha-D-Man-(1->3)-[alpha-D-Man-(1->2)-alpha-D-Man-(1->3)-[alpha-D-Man-(1->2)-alpha-D-Man-(1->6)]-alpha-D-Man-(1->6)]-beta-D-Man-(1->4)-beta-D-GlcNAc-(1->4)-alpha-D-GlcNAc)-L-Asn residue <-> Glc3Man9GlcNAc2-[protein] + H2O  (cytosol)

21904. MNXR179833_c
   alpha-D-glucose + N(4)-(alpha-D-Glc-(1->3)-alpha-D-Glc-(1->3)-alpha-D-Man-(1->2)-alpha-D-Man-(1->2)-alpha-D-Man-(1->3)-[alpha-D-Man-(1->2)-alpha-D-Man-(1->3)-[alpha-D-Man-(1->2)-alpha-D-Man-(1->6)]-alpha-D-Man-(1->6)]-beta-D-Man-(1->4)-beta-D-GlcNAc-(1->4)-alpha-D-GlcNAc)-L-Asn residue <-> N-{alpha-Glc-(1->2)-alpha-Glc-(1->3)-alpha-Glc-(1->3)-alpha-Man-(1->2)-alpha-Man-(1->2)-alpha-Man-(1->3)-[alpha-Man-(1->2)-alpha-Man-(1->3)-[alpha-Man-(1->2)-alpha-Man-(1->6)]-alpha-Man-(1->6)]-beta-Man-(1->4)-beta-GlcNAc-(1->4)-beta-GlcNAc} group + H2O  (cytosol)

21905. MNXR179832_c
   (Glc)3(GlcNAc)2(Man)9(PP-Dol)1 + Protein asparagine <-> N-{alpha-Glc-(1->2)-alpha-Glc-(1->3)-alpha-Glc-(1->3)-alpha-Man-(1->2)-alpha-Man-(1->2)-alpha-Man-(1->3)-[alpha-Man-(1->2)-alpha-Man-(1->3)-[alpha-Man-(1->2)-alpha-Man-(1->6)]-alpha-Man-(1->6)]-beta-Man-(1->4)-beta-GlcNAc-(1->4)-beta-GlcNAc} group + C80 dolichol diphosphate  (cytosol)

21906. MNXR183041_c
   D-glucose + N(4)-(alpha-D-Glc-(1->3)-alpha-D-Glc-(1->3)-alpha-D-Man-(1->2)-alpha-D-Man-(1->2)-alpha-D-Man-(1->3)-[alpha-D-Man-(1->2)-alpha-D-Man-(1->3)-[alpha-D-Man-(1->2)-alpha-D-Man-(1->6)]-alpha-D-Man-(1->6)]-beta-D-Man-(1->4)-beta-D-GlcNAc-(1->4)-alpha-D-GlcNAc)-L-Asn residue <-> N-{alpha-Glc-(1->2)-alpha-Glc-(1->3)-alpha-Glc-(1->3)-alpha-Man-(1->2)-alpha-Man-(1->2)-alpha-Man-(1->3)-[alpha-Man-(1->2)-alpha-Man-(1->3)-[alpha-Man-(1->2)-alpha-Man-(1->6)]-alpha-Man-(1->6)]-beta-Man-(1->4)-beta-GlcNAc-(1->4)-beta-GlcNAc} group + H2O  (cytosol)

21907. MNXR183042_c
   D-glucose + N(4)-(alpha-D-Glc-(1->3)-alpha-D-Man-(1->2)-alpha-D-Man-(1->2)-alpha-D-Man-(1->3)-[alpha-D-Man-(1->2)-alpha-D-Man-(1->3)-[alpha-D-Man-(1->2)-alpha-D-Man-(1->6)]-alpha-D-Man-(1->6)]-beta-D-Man-(1->4)-beta-D-GlcNAc-(1->4)-alpha-D-GlcNAc)-L-Asn residue <-> N(4)-(alpha-D-Glc-(1->3)-alpha-D-Glc-(1->3)-alpha-D-Man-(1->2)-alpha-D-Man-(1->2)-alpha-D-Man-(1->3)-[alpha-D-Man-(1->2)-alpha-D-Man-(1->3)-[alpha-D-Man-(1->2)-alpha-D-Man-(1->6)]-alpha-D-Man-(1->6)]-beta-D-Man-(1->4)-beta-D-GlcNAc-(1->4)-alpha-D-GlcNAc)-L-Asn residue + H2O  (cytosol)

21908. MNXR184150_c
   N(4)-{alpha-D-Man-(1->2)-alpha-D-Man-(1->2)-alpha-D-Man-(1->3)-[alpha-D-Man-(1->2)-alpha-D-Man-(1->3)-[alpha-D-Man-(1->6)]-alpha-D-Man-(1->6)]-beta-D-Man-(1->4)-beta-D-GlcNAc-(1->4)-beta-D-GlcNAc}-L-Asn residue + beta-D-mannose <-> N(4)-[alpha-D-Man-(1->2)-alpha-D-Man-(1->2)-alpha-D-Man-(1->3)-[alpha-D-Man-(1->2)-alpha-D-Man-(1->3)-[alpha-D-Man-(1->2)-alpha-D-Man-(1->6)]-alpha-D-Man-(1->6)]-beta-D-Man-(1->4)-beta-D-GlcNAc-(1->4)-beta-D-GlcNAc]-L-Asn residue + H2O  (cytosol)

21909. MNXR184850_c
   N(4)-{alpha-D-Man-(1->2)-alpha-D-Man-(1->2)-alpha-D-Man-(1->3)-[alpha-D-Man-(1->3)-[alpha-D-Man-(1->2)-alpha-D-Man-(1->6)]-alpha-D-Man-(1->6)]-beta-D-Man-(1->4)-beta-D-GlcNAc-(1->4)-beta-D-GlcNAc}-L-Asn residue + beta-D-mannose <-> N(4)-[alpha-D-Man-(1->2)-alpha-D-Man-(1->2)-alpha-D-Man-(1->3)-[alpha-D-Man-(1->2)-alpha-D-Man-(1->3)-[alpha-D-Man-(1->2)-alpha-D-Man-(1->6)]-alpha-D-Man-(1->6)]-beta-D-Man-(1->4)-beta-D-GlcNAc-(1->4)-beta-D-GlcNAc]-L-Asn residue + H2O  (cytosol)

21910. MNXR184915_c
   N(4)-(alpha-D-Man-(1->3)-[alpha-D-Man-(1->3)-[alpha-D-Man-(1->6)]-alpha-D-Man-(1->6)]-beta-D-Man-(1->4)-beta-D-GlcNAc-(1->4)-beta-D-GlcNAc)-L-Asn residue + 4 beta-D-mannose <-> N(4)-[alpha-D-Man-(1->2)-alpha-D-Man-(1->2)-alpha-D-Man-(1->3)-[alpha-D-Man-(1->2)-alpha-D-Man-(1->3)-[alpha-D-Man-(1->2)-alpha-D-Man-(1->6)]-alpha-D-Man-(1->6)]-beta-D-Man-(1->4)-beta-D-GlcNAc-(1->4)-beta-D-GlcNAc]-L-Asn residue + 4 H2O  (cytosol)

21911. MNXR187461_c
   beta-D-mannose + Man8GlcNAc2-[protein] (isomer 8A1,2,3B1,2) <-> N(4)-[alpha-D-Man-(1->2)-alpha-D-Man-(1->2)-alpha-D-Man-(1->3)-[alpha-D-Man-(1->2)-alpha-D-Man-(1->3)-[alpha-D-Man-(1->2)-alpha-D-Man-(1->6)]-alpha-D-Man-(1->6)]-beta-D-Man-(1->4)-beta-D-GlcNAc-(1->4)-beta-D-GlcNAc]-L-Asn residue + H2O  (cytosol)

21912. MNXR115209_c
   ATP + Protein histidine <-> ADP + N(tele)-phospho-L-histidine residue  (cytosol)

21913. MNXR120679_c
   Protein histidine + phosphate <-> N(tele)-phospho-L-histidine residue + H2O  (cytosol)

21914. MNXR174200_c
   ATP + Protein-Histidines <-> ADP + N(tele)-phospho-L-histidine residue  (cytosol)

21915. MNXR185206_c
   Protein-Histidines + phosphate <-> N(tele)-phospho-L-histidine residue + H2O  (cytosol)

21916. MNXR122520_c
   (2R)-2-O-(alpha-D-glucopyranosyl)-3-phospho-glycerate + a nucleoside diphosphate <-> (2R)-3-phosphoglycerate + an NDP-alpha-D-glucose  (cytosol)

21917. MNXR126095_c
   (2R)-3-phosphoglycerate + phosphate <-> (2R)-2,3-bisphosphoglycerate + H2O  (cytosol)

21918. MNXR107651_c
   H(+) + ADP + (2R)-2,3-bisphosphoglycerate <-> (2R)-2-phosphoglycerate + ATP  (cytosol)

21919. MNXR112951_c
   (2R)-2-phosphoglycerate + phosphate <-> (2R)-2,3-bisphosphoglycerate + H2O  (cytosol)

21920. MNXR119407_c
   2/3-phospho-D-glycerate + a [protein]-Npi-phospho-L-histidine <-> Protein histidine + (2R)-2,3-bisphosphoglycerate  (cytosol)

21921. MNXR114556_c
   Protein histidine + phosphate <-> Protein N(pi)-phospho-L-histidine + H2O  (cytosol)

21922. MNXR135183_c
   D-glucose 6-phosphate + Protein histidine <-> D-glucose + Protein N(pi)-phospho-L-histidine  (cytosol)

21923. MNXR118797_c
   D-glucose + (20S)-ginsenoside C-Y <-> ginsenoside C-O + H2O  (cytosol)

21924. MNXR118799_c
   ginsenoside Mc + D-glucose <-> ginsenoside C-Mc1 + H2O  (cytosol)

21925. MNXR118801_c
   D-glucose + ginsenoside Mx <-> ginsenoside C-Mx1 + H2O  (cytosol)

21926. MNXR118803_c
   2 D-glucose + (20S)-protopanaxadiol <-> (20S)-ginsenoside Rg3 + 2 H2O  (cytosol)

21927. MNXR171017_c
   H(+) + UDP + (20S)-ginsenoside Rd <-> UDP-alpha-D-glucose + (20S)-ginsenoside Rg3  (cytosol)

21928. MNXR169066_c
   UDP + a 1,2-diacyl-3-O-(alpha-D-glucopyranosyl)-sn-glycerol <-> UDP-alpha-D-glucose + a 1,2-diacyl-sn-glycerol  (cytosol)

21929. MNXR169698_c
   UDP + a 3'-(beta-D-glucopyranosyl)-2'-hydroxy-beta-oxodihydrochalcone <-> UDP-alpha-D-glucose + a 3'-hydro-2'-hydroxy-beta-oxodihydrochalcone  (cytosol)

21930. MNXR169813_c
   an (E)-omega-(methylsulfanyl)alkyl-thiohydroximate + UDP-alpha-D-glucose <-> an aliphatic desulfo-glucosinolate + UDP  (cytosol)

21931. MNXR169920_c
   an aliphatic desulfo-glucosinolate + 3'-phosphoadenylyl sulfate <-> an omega-(methylsulfanyl)-N-sulfo-alkylhydroximate S-glucoside + adenosine 3',5'-bisphosphate  (cytosol)

21932. MNXR168132_c
   an omega-(methylsulfanyl)-N-sulfo-alkylhydroximate S-glucoside + O2 + NADPH <-> an omega-(methylsulfinyl)-alkyl-glucosinolate + NADP(+) + H2O  (cytosol)

21933. MNXR122486_c
   phyta-2,10,14-trienyl bacteriochlorophyllide a + NADPH <-> phyta-2,14-dienyl bacteriochlorophyllide a + NADP(+)  (cytosol)

21934. MNXR122487_c
   phyta-2,14-dienyl bacteriochlorophyllide a + NADPH <-> NADP(+) + bacteriochlorophyll a  (cytosol)

21935. MNXR122490_c
   H(+) + geranylgeranyl bacteriopheophytin + NADPH <-> NADP(+) + dihydrogeranylgeranyl bacteriopheophytin  (cytosol)

21936. MNXR122491_c
   H(+) + dihydrogeranylgeranyl bacteriopheophytin + NADPH <-> NADP(+) + tetrahydrogeranylgeranyl bacteriopheophytin  (cytosol)

21937. MNXR122505_c
   4-hydroxylaminotoluene + 2 NADP(+) + H2O <-> 2 H(+) + 4-nitrotoluene + 2 NADPH  (cytosol)

21938. MNXR120386_c
   NADH + 4-nitrotoluene + O2 <-> nitrite + NAD(+) + 4-methylcatechol  (cytosol)

21939. MNXR103598_c
   nitrite + 4-hydroxyphenylacetate <-> (3-nitro-4-oxidophenyl)acetate  (cytosol)

21940. MNXR154006_c
   (3-nitro-4-oxidophenyl)acetate + H2O <-> NH4(+) + 4 Hydroxyphenylacetic acid  (cytosol)

21941. MNXR119965_c
   3-aminotridec-2-en-4-one + H2O <-> tridecane-3,4-dione + NH4(+)  (cytosol)

21942. MNXR120981_c
   L-glutamate 5-semialdehyde + NH4(+) <-> H(+) + (2S)-2-amino-5-iminopentanoate + H2O  (cytosol)

21943. MNXR187074_c
   H(+) + (2R,4E)-2-amino-5-({[(2S,3R)-2-hydroxy-3-(1H-indol-3-yl)butanamido]methanimidoyl}amino)pent-4-enoate <-> N-demethylindolmycin + (2S)-2-amino-5-iminopentanoate  (cytosol)

21944. MNXR192319_c
   (S)-S-adenosyl-L-methionine + N-demethylindolmycin <-> H(+) + S-adenosyl-L-homocysteine + indolmycin  (cytosol)

21945. MNXR169144_c
   L-arginyl-[protein] + (S)-S-adenosyl-L-methionine <-> N(5)-methyl-L-arginyl-[protein] + S-adenosyl-L-homocysteine  (cytosol)

21946. MNXR169239_c
   [phosphatase 2A protein]-C-terminal L-leucine + (S)-S-adenosyl-L-methionine <-> [phosphatase 2A protein]-C-terminal L-leucine methyl ester + S-adenosyl-L-homocysteine  (cytosol)

21947. MNXR169240_c
   [phosphatase 2A protein]-C-terminal L-leucine + methanol <-> [phosphatase 2A protein]-C-terminal L-leucine methyl ester + H2O  (cytosol)

21948. MNXR169252_c
   a ribonucleotide in rRNA + (S)-S-adenosyl-L-methionine <-> a 2'-O-methylribonucleotide in rRNA + S-adenosyl-L-homocysteine  (cytosol)

21949. MNXR169332_c
   an adenosine in tRNA + (S)-S-adenosyl-L-methionine <-> an N(1)-methyladenosine in tRNA + S-adenosyl-L-homocysteine  (cytosol)

21950. MNXR170315_c
   an adenosine in tRNA + CO2 + succinate + formaldehyde <-> an N(1)-methyladenosine in tRNA + 2-oxoglutarate + O2  (cytosol)

21951. MNXR132422_c
   2-Oxo-4-methoxy-4-oxobutanoic acid + L-glutamate <-> L-2-Amino-4-methoxy-4-oxobutanoic acid + 2-oxoglutarate  (cytosol)

21952. MNXR132750_c
   H(+) + CO2 + 3-(N-morpholino)propanal + succinate + sulfite <-> 2-oxoglutarate + 3-(N-morpholino)propanesulfonate + O2  (cytosol)

21953. MNXR132783_c
   H(+) + CO2 + succinate + sulfite + pentanal <-> 2-oxoglutarate + 1-pentanesulfonate + O2  (cytosol)

21954. MNXR132895_c
   CO2 + (Pro-4-hydroxy-Pro-Gly)5 + succinate <-> (Pro-Pro-Gly)5 + 2-oxoglutarate + O2  (cytosol)

21955. MNXR132935_c
   UDP-4-amino-4,6-dideoxy-N-acetyl-D-galactose + 2-oxoglutarate <-> UDP-4-keto-6-deoxy-N-acetyl-D-glucose + glutamate  (cytosol)

21956. MNXR131827_c
   diphosphate + Glutamyl-AMP <-> ATP + glutamate  (cytosol)

21957. MNXR132877_c
   2 ATP + 2 L-glutamine + cob(III)yrinic acid + 2 H2O <-> 2 ADP + 2 glutamate + cob(II)yrinate a,c diamide + 2 phosphate  (cytosol)

21958. MNXR132878_c
   2 L-glutamine + 2 ADP + cob(III)yrinic acid + 2 H2O <-> 2 AMP + 2 glutamate + cob(II)yrinate a,c diamide + 2 phosphate  (cytosol)

21959. MNXR133759_c
   2 GDP + 2 glutamate + cob(II)yrinate a,c diamide + 2 phosphate <-> 2 GTP + 2 L-glutamine + cob(III)yrinic acid + 2 H2O  (cytosol)

21960. MNXR120556_c
   H(+) + diphosphate + N(3)-fumaramoyl-(S)-2,3-diaminopropanoate + AMP + L-glutamate <-> ATP + L-glutamine + N(3)-fumaroyl-(S)-2,3-diaminopropanoate + H2O  (cytosol)

21961. MNXR121648_c
   H(+) + diphosphate + AMP + (indol-3-yl)acetyl-L-glutamine <-> ATP + L-glutamine + (indol-3-yl)acetate  (cytosol)

21962. MNXR123351_c
   glycine + L-glutamine <-> glycyl-L-glutamine + H2O  (cytosol)

21963. MNXR125927_c
   2-oxoglutaramate + L-phenylalanine <-> L-glutamine + 3-phenylpyruvate  (cytosol)

21964. MNXR129610_c
   2-oxoglutaramate + glycine <-> L-glutamine + glyoxylate  (cytosol)

21965. MNXR129656_c
   2-oxoglutaramate + L-methionine S-oxide <-> 4-Methylsulfinyl-2-oxobutanoate + L-glutamine  (cytosol)

21966. MNXR129658_c
   2-oxoglutaramate + L-glutamate methyl ester <-> 5-Methoxy-4,5-dioxopentanoate + L-glutamine  (cytosol)

21967. MNXR129666_c
   2-oxoglutaramate + L-cysteine <-> 2-oxo-3-sulfanylpropanoate + L-glutamine  (cytosol)

21968. MNXR123339_c
   2-oxo-3-sulfanylpropanoate <-> hydrogen sulfide + pyruvate  (cytosol)

21969. MNXR119955_c
   hydrogen sulfide + L-3-oxoalanine residue + an organic disulfide + H2O <-> a [sulfatase]-L-cysteine + 2 a thiol + O2  (cytosol)

21970. MNXR122177_c
   thiosulfate + 2 a thiol <-> hydrogen sulfide + sulfite + an organic disulfide  (cytosol)

21971. MNXR121178_c
   hydrogen sulfide + 2 an electron-transfer quinone + a [DsrC protein]-dithiol <-> 2 an electron-transfer quinol + a [DsrC]-trisulfide  (cytosol)

21972. MNXR120995_c
   an electron-transfer quinol + (+)-dehydrodiconiferyl acid ketone <-> (+)-dehydrodiconiferyl acid + an electron-transfer quinone  (cytosol)

21973. MNXR121344_c
   2 an electron-transfer quinol + (+)-dehydrodiconiferyl acid carboxylate <-> (+)-dehydrodiconiferyl acid + 2 an electron-transfer quinone + H2O  (cytosol)

21974. MNXR169409_c
   (+)-dehydrodiconiferyl acid + 2 a quinone + H2O <-> (+)-dehydrodiconiferyl acid carboxylate + 2 a quinol  (cytosol)

21975. MNXR120996_c
   an electron-transfer quinol + (+)-dehydrodiconiferyl acid carboxylate <-> (+)-dehydrodiconiferyl acid gem-diol + an electron-transfer quinone  (cytosol)

21976. MNXR121343_c
   (+)-dehydrodiconiferyl acid ketone + H2O <-> (+)-dehydrodiconiferyl acid gem-diol  (cytosol)

21977. MNXR121058_c
   butanal + an electron-transfer quinol <-> an electron-transfer quinone + butan-1-ol  (cytosol)

21978. MNXR121322_c
   thiosulfate + an electron-transfer quinol <-> hydrogen sulfide + an electron-transfer quinone + sulfite  (cytosol)

21979. MNXR122150_c
   hydrogen sulfide + a [methyl-Co(III) methanethiol-specific corrinoid protein] <-> methanethiol + a [Co(I) methanethiol-specific corrinoid protein]  (cytosol)

21980. MNXR122148_c
   dimethyl sulfide + a [Co(I) methanethiol-specific corrinoid protein] <-> methanethiol + a [methyl-Co(III) methanethiol-specific corrinoid protein]  (cytosol)

21981. MNXR133250_c
   pyruvate + methanethiol + NH4(+) <-> S-methylcysteine + H2O  (cytosol)

21982. MNXR119938_c
   gamma-L-glutamyl-(S)-methyl-L-cysteine + H2O <-> L-glutamate + S-methylcysteine  (cytosol)

21983. MNXR119732_c
   (4-{4-[2-(gamma-L-glutamylamino)ethyl]phenoxymethyl}furan-2-yl)methanamine + 2 L-glutamate <-> methanofuran b + 2 H2O  (cytosol)

21984. MNXR153590_c
   CO2 + methanofuran b + 2 Ferredoxin (reduced) 2[4Fe-4S] <-> formyl-methanofuran b + 2 Ferredoxin (oxidized) 2[4Fe-4S] + H2O  (cytosol)

21985. MNXR153589_c
   CO2 + methanofuran + 2 Ferredoxin (reduced) 2[4Fe-4S] <-> formyl-methanofuran b + 2 Ferredoxin (oxidized) 2[4Fe-4S] + H2O  (cytosol)

21986. MNXR153592_c
   5,6,7,8-tetrahydrosarcinapterin + formyl-methanofuran b <-> methanofuran b + formyltetrahydrosarcinapterin  (cytosol)

21987. MNXR145731_c
   5,10-methenyl-tetrahydrosarcinapterin + H2O <-> formyltetrahydrosarcinapterin  (cytosol)

21988. MNXR137706_c
   Ferredoxin (oxidized) 2[4Fe-4S] <-> Ferredoxin (reduced) 2[4Fe-4S]  (cytosol)

21989. MNXR145304_c
   CO2 + S-2-(indol-3-yl)acetyl-CoA + 2 Ferredoxin (reduced) 2[4Fe-4S] <-> indole-3-pyruvate + CoA + 2 Ferredoxin (oxidized) 2[4Fe-4S]  (cytosol)

21990. MNXR130695_c
   D-tryptophan + O2 + H2O <-> indole-3-pyruvate + NH4(+) + H2O2  (cytosol)

21991. MNXR132487_c
   glycine + indole-3-pyruvate <-> glyoxylate + L-tryptophan  (cytosol)

21992. MNXR122946_c
   glycine + a reduced unknown two electron carrier + glyoxylate <-> ammoniodiacetate + Acceptor + H2O  (cytosol)

21993. MNXR172532_c
   2 H(+) + NADH + nitrilotriacetate + O2 <-> ammoniodiacetate + glyoxylate + NAD(+) + H2O  (cytosol)

21994. MNXR177549_c
   glycine + glyoxylate <-> ammoniodiacetate + H2O  (cytosol)

21995. MNXR192272_c
   FMN + ammoniodiacetate + glyoxylate + H2O <-> 3 H(+) + FMNH2 + nitrilotriacetate + O2  (cytosol)

21996. MNXR191201_c
   (6R)-5,10-methylene-5,6,7,8-tetrahydrofolate + FMNH2 + dUMP <-> H(+) + (6S)-5,6,7,8-tetrahydrofolate + FMN + dTMP  (cytosol)

21997. MNXR179334_c
   (6S)-10-formyltetrahydrofolate <-> (6S)-5,6,7,8-tetrahydrofolate + formate  (cytosol)

21998. MNXR179712_c
   tetrahydrofolyl-poly(glutamic acid) macromolecule <-> (6S)-5,6,7,8-tetrahydrofolate + Poly-gamma-D-glutamate  (cytosol)

21999. MNXR179804_c
   3 tetrahydrofolyl-poly(glutamic acid) macromolecule <-> 3 (6S)-5,6,7,8-tetrahydrofolate + Poly-L-glutamate  (cytosol)

22000. MNXR179990_c
   tetrahydrofolyl-poly(glutamic acid) macromolecule <-> (6S)-5,6,7,8-tetrahydrofolate + C05930  (cytosol)

22001. MNXR180475_c
   (6R)-5,10-methylene-5,6,7,8-tetrahydrofolate + glycine <-> (6S)-5,6,7,8-tetrahydrofolate + Chlorplastic Serine  (cytosol)

22002. MNXR182961_c
   tetrahydrofolyl-poly(glutamic acid) macromolecule + H2O <-> 3 H(+) + (6S)-5,6,7,8-tetrahydrofolate + L-glutamate  (cytosol)

22003. MNXR184323_c
   (6S)-5,6,7,8-tetrahydrofolate + 2 L-glutamate <-> a tetrahydrofolate + 2 H2O  (cytosol)

22004. MNXR165039_c
   N-formyl-L-glutamate + a tetrahydrofolate <-> a (6S)-5-formyltetrahydrofolate + L-glutamate  (cytosol)

22005. MNXR115622_c
   a 5,10-methenyltetrahydrofolate + ADP + phosphate <-> a (6S)-5-formyltetrahydrofolate + ATP  (cytosol)

22006. MNXR121840_c
   a 5,10-methenyltetrahydrofolate + H2O <-> a (6S)-5-formyltetrahydrofolate  (cytosol)

22007. MNXR119928_c
   H(+) + S-trans-1-propenyl-L-cysteine + L-glutamate <-> N-gamma-Glutamyl-S-trans-(1-propenyl)cysteine + H2O  (cytosol)

22008. MNXR119932_c
   gamma-L-glutamyl-[(S)-allyl]-L-cysteine + H2O <-> S-allylcysteine + L-glutamate  (cytosol)

22009. MNXR177350_c
   H2O2 + S-[(E)-Prop-1-enyl]-L-cysteine S-oxide <-> O2 + S-allylcysteine + H2O  (cytosol)

22010. MNXR177352_c
   cyclopropene + L-cysteine <-> S-allylcysteine  (cytosol)

22011. MNXR191744_c
   alliin + NADP(+) + H2O <-> H(+) + O2 + NADPH + S-allylcysteine  (cytosol)

22012. MNXR191745_c
   alliin + H2O2 <-> O2 + S-allylcysteine + H2O  (cytosol)

22013. MNXR121468_c
   an (E)-1-(L-cysteinylglycin-S-yl)-N-hydroxy-omega-(methylsulfanyl)alkan-1-imine + L-glutamate <-> an (E)-1-(glutathion-S-yl)-N-hydroxy-omega-(methylsulfanyl)alkan-1-imine + H2O  (cytosol)

22014. MNXR185259_c
   an (E)-omega-(methylsulfanyl)alkanal oxime + glutathione + Reduced flavin + O2 <-> Flavin + an (E)-1-(glutathion-S-yl)-N-hydroxy-omega-(methylsulfanyl)alkan-1-imine + 2 H2O  (cytosol)

22015. MNXR184922_c
   CO2 + (E)-9-(methylsulfanyl)nonanal oxime + 2 Flavin + 3 H2O <-> 2 Reduced flavin + L-hexahomomethionine + 2 O2  (cytosol)

22016. MNXR184933_c
   a flavone + Flavin + 2 H2O <-> Reduced flavin + a flavanone + O2  (cytosol)

22017. MNXR184936_c
   (10bR,4aS)-noroxomaritidine + Flavin + 2 H2O <-> 4'-O-methylnorbelladine + Reduced flavin + O2  (cytosol)

22018. MNXR121426_c
   (10bS,4aR)-noroxomaritidine + an oxidized flavin + 2 H2O <-> 4'-O-methylnorbelladine + a reduced flavin + O2  (cytosol)

22019. MNXR121427_c
   Noroxopluviine + an oxidized flavin + 2 H2O <-> 4'-O-methylnorbelladine + a reduced flavin + O2  (cytosol)

22020. MNXR121438_c
   (10bR,4aS)-noroxomaritidine + an oxidized flavin + 2 H2O <-> 4'-O-methylnorbelladine + a reduced flavin + O2  (cytosol)

22021. MNXR136788_c
   4'-O-methylnorbelladine <-> norbelladine  (cytosol)

22022. MNXR150267_c
   3,4-dihydroxybenzaldehyde + tyramine <-> norbelladine  (cytosol)

22023. MNXR171952_c
   AH2 + 3,4-dihydroxybenzaldehyde + tyramine <-> A + norbelladine + H2O  (cytosol)

22024. MNXR167251_c
   AH2 + 3-hydroxypyruvate + NH4(+) <-> A + D-serine + H2O  (cytosol)

22025. MNXR167254_c
   delta-staphylobilin + 5 A + Fe(2+) + formaldehyde + 4 H2O <-> 5 AH2 + heme b + 4 O2  (cytosol)

22026. MNXR167288_c
   AH2 + NH4(+) + 3-methyl-2-oxobutanoate <-> A + D-valine + H2O  (cytosol)

22027. MNXR167293_c
   2-oxosuccinamate + AH2 + NH4(+) <-> A + D-asparagine + H2O  (cytosol)

22028. MNXR167294_c
   beta-staphylobilin + 5 A + Fe(2+) + formaldehyde + 4 H2O <-> 5 AH2 + heme b + 4 O2  (cytosol)

22029. MNXR167337_c
   (9Z,12Z,15Z)-hexadecatrienoyl-CoA + A + 2 H2O <-> (9Z,12Z)-hexadecadienoyl-CoA + AH2 + O2  (cytosol)

22030. MNXR122900_c
   (9Z,12Z)-hexadecadienoyl-CoA + 2 an oxidized b-type cytochrome + 2 H2O <-> (9Z)-hexadecenoyl-CoA + 2 a reduced b-type cytochrome + O2  (cytosol)

22031. MNXR121163_c
   (9Z)-hexadecenoyl-CoA + an oxidized electron-transfer flavoprotein <-> (2E,9Z)-hexadecadienoyl-CoA + a reduced electron-transfer flavoprotein  (cytosol)

22032. MNXR121164_c
   (2E,9Z)-hexadecadienoyl-CoA + H2O <-> (S)-3-hydroxy-(9Z)-hexadecenoyl-CoA  (cytosol)

22033. MNXR121165_c
   H(+) + NADH + 3-oxo-(9Z)-hexadecenoyl-CoA <-> (S)-3-hydroxy-(9Z)-hexadecenoyl-CoA + NAD(+)  (cytosol)

22034. MNXR116970_c
   NADH + a (2E)-enoylpimeloyl-[acp] methyl ester <-> pimeloyl-pantetheine-4-phosphorylserine methyl ester residue + NAD(+)  (cytosol)

22035. MNXR146086_c
   pimeloyl-pantetheine-4-phosphorylserine methyl ester residue + H2O <-> pimeloyl-pantetheine-4-phosphorylserine residue + methanol  (cytosol)

22036. MNXR193609_c
   NADH + a 2-enoyl-pimeloyl-[acp] <-> pimeloyl-pantetheine-4-phosphorylserine residue + NAD(+)  (cytosol)

22037. MNXR116975_c
   H(+) + NADH + O2 + (4R)-limonene <-> (4R)-perillyl alcohol + NAD(+) + H2O  (cytosol)

22038. MNXR119653_c
   H(+) + NADH + (4R)-perillyl aldehyde <-> (4R)-perillyl alcohol + NAD(+)  (cytosol)

22039. MNXR164612_c
   (4R)-perillyl alcohol + a reduced unknown two electron carrier <-> (4R)-limonene + Acceptor + H2O  (cytosol)

22040. MNXR147489_c
   (2E)-geranyl diphosphate <-> diphosphate + (4R)-limonene  (cytosol)

22041. MNXR150529_c
   H(+) + O2 + NADPH + (4R)-limonene <-> NADP(+) + (4R)-limonene 1,2-epoxide + H2O  (cytosol)

22042. MNXR122510_c
   2 H(+) + 4-Chloronitrobenzene + 2 NADPH <-> 2 NADP(+) + 1-chloro-4-hydroxylaminobenzene + H2O  (cytosol)

22043. MNXR122511_c
   H(+) + NADPH + 1-chloro-4-nitrosobenzene <-> NADP(+) + 1-chloro-4-hydroxylaminobenzene  (cytosol)

22044. MNXR122569_c
   diphosphate + propanoyl-CoA + NADP(+) + AMP + H2O <-> H(+) + ATP + CoA + NADPH + 3-hydroxypropanoate  (cytosol)

22045. MNXR107991_c
   3-hydroxypropanoyl-CoA + ADP + phosphate <-> ATP + CoA + 3-hydroxypropanoate  (cytosol)

22046. MNXR112719_c
   diphosphate + 3-hydroxypropanoyl-CoA + AMP <-> ATP + CoA + 3-hydroxypropanoate  (cytosol)

22047. MNXR116626_c
   acryloyl-CoA + 2 H2O <-> H(+) + CoA + 3-hydroxypropanoate  (cytosol)

22048. MNXR119322_c
   2 H(+) + 3-sulfanylpropanoate + 3-hydroxypropanoate <-> 3,3'-Thiobispropanoic acid + H2O  (cytosol)

22049. MNXR122982_c
   dimethylsulfoniopropanoyl-CoA + 2 H2O <-> 2 H(+) + dimethyl sulfide + CoA + 3-hydroxypropanoate  (cytosol)

22050. MNXR122981_c
   H(+) + 3-hydroxypropanoyl-CoA + acetate + dimethyl sulfide <-> acetyl-CoA + S,S-dimethyl-beta-propiothetin + H2O  (cytosol)

22051. MNXR111670_c
   acetyl-CoA + 5-Methylhex-4-enoyl-CoA <-> 4 H(+) + CoA + 7-methyl-3-oxooct-6-enoyl-CoA  (cytosol)

22052. MNXR111674_c
   4 H(+) + acetyl-CoA + 3-methyl-(2E)-butenoyl-CoA <-> CoA + 5-Methyl-3-oxo-4-hexenoyl-CoA  (cytosol)

22053. MNXR111805_c
   acetyl-CoA + acetohydrazide <-> N,N'-Diacetylhydrazine + CoA  (cytosol)

22054. MNXR111883_c
   acetyl-CoA + 2-oxoheptanedioate + H2O <-> H(+) + (R)-trihomocitrate + CoA  (cytosol)

22055. MNXR104019_c
   3 H(+) + (R)-trihomocitrate <-> cis-trihomoaconitic acid + H2O  (cytosol)

22056. MNXR130850_c
   Homo(3)-citrate <-> cis-trihomoaconitic acid + H2O  (cytosol)

22057. MNXR130853_c
   Homo(3)-isocitrate <-> cis-trihomoaconitic acid + H2O  (cytosol)

22058. MNXR150829_c
   cis-trihomoaconitic acid + H2O <-> (-)threo-iso(homo)3citrate  (cytosol)

22059. MNXR146553_c
   NADH + 2-oxooctanedioic acid + CO2 <-> (-)threo-iso(homo)3citrate + NAD(+)  (cytosol)

22060. MNXR117111_c
   H(+) + NADH + 5-chloro-5-deoxy-D-ribono-gamma-lactone <-> 5-chloro-5-deoxy-D-ribose + NAD(+)  (cytosol)

22061. MNXR117114_c
   5-chloro-5-deoxy-D-ribose + phosphate <-> 5-chloro-5-deoxyribose 1-phosphate + H2O  (cytosol)

22062. MNXR117118_c
   NADH + 4-chloro-crotonyl-CoA + CO2 <-> chloroethylmalonyl-CoA + NAD(+)  (cytosol)

22063. MNXR117123_c
   chloroethylmalonyl-CoA + acetyl-CoA + L-3-cyclohex-2'-enylalanine + Acceptor <-> CO2 + salinosporamide A + a reduced unknown two electron carrier + 2 CoA  (cytosol)

22064. MNXR176151_c
   chloroethylmalonyl-CoA + acetyl-CoA + L-3-cyclohex-2'-enylalanine <-> CO2 + salinosporamide A + 2 CoA  (cytosol)

22065. MNXR116753_c
   2-demethylmenaquinone-9 + a reduced unknown two electron carrier <-> 2-demethylmenaquinol-9 + Acceptor  (cytosol)

22066. MNXR182040_c
   H(+) + 2-demethylmenaquinone-9 + NADPH <-> NADP(+) + 2-demethylmenaquinol-9  (cytosol)

22067. MNXR122706_c
   (-)-demecolcine + NADP(+) <-> O-Methylandrocymbine + NADPH  (cytosol)

22068. MNXR122707_c
   Deacetylcolchicine + NADP(+) + formaldehyde + H2O <-> H(+) + (-)-demecolcine + O2 + NADPH  (cytosol)

22069. MNXR111997_c
   Deacetylcolchicine <-> (-)-demecolcine  (cytosol)

22070. MNXR177449_c
   Deacetylcolchicine + NADP(+) <-> (-)-demecolcine + NADPH  (cytosol)

22071. MNXR122709_c
   3 H(+) + 2 Cinchoninone + 2 NADPH <-> 2 NADP(+) + Cinchonidine + cinchonine  (cytosol)

22072. MNXR122710_c
   4 H(+) + 2 quinidinone + 2 NADPH <-> quinine + 2 NADP(+) + quinidine  (cytosol)

22073. MNXR136792_c
   3 H(+) + H2 + 2 quinidinone + NADPH <-> quinine + NADP(+) + quinidine  (cytosol)

22074. MNXR149292_c
   quinine + a reduced flavin + O2 <-> an oxidized flavin + 3-hydroxyquinine + H2O  (cytosol)

22075. MNXR121047_c
   indoxyl + an oxidized flavin + H2O <-> a reduced flavin + indole + O2  (cytosol)

22076. MNXR121403_c
   (R)-mandelonitrile + an oxidized flavin + 2 H2O <-> (E)-phenylacetaldehyde oxime + a reduced flavin + O2  (cytosol)

22077. MNXR113426_c
   (E)-phenylacetaldehyde oxime <-> (Z)-phenylacetaldehyde oxime  (cytosol)

22078. MNXR176029_c
   2 H(+) + 2-phenylacetonitrile oxide + NADPH <-> (Z)-phenylacetaldehyde oxime + NADP(+) + H2O  (cytosol)

22079. MNXR179459_c
   (Z)-phenylacetaldehyde oxime + CO2 + NADP(+) <-> O2 + NADPH + L-phenylalanine  (cytosol)

22080. MNXR122635_c
   diphosphate + Indole-3-acetyl-L-phenylalanine + AMP <-> ATP + (indol-3-yl)acetate + L-phenylalanine  (cytosol)

22081. MNXR118865_c
   H(+) + NADH + (indol-3-yl)acetate + O2 <-> 2-hydroxy-(1H-indol-3-yl)acetate + NAD(+) + H2O  (cytosol)

22082. MNXR121685_c
   H(+) + NADH + 2-hydroxy-(1H-indol-3-yl)acetate + O2 <-> 2-(3-hydroxy-2-oxo-1H-indol-3-yl)acetate + NAD(+) + H2O  (cytosol)

22083. MNXR122650_c
   2-(3-hydroxy-2-oxo-1H-indol-3-yl)acetate + a D-glucoside <-> dioxindole-3-acetyl-3-O-beta-glucose + a non glucosylated D-glucose acceptor  (cytosol)

22084. MNXR186948_c
   2-(3-hydroxy-2-oxo-1H-indol-3-yl)acetate + Glucosylated-Glucose-Acceptors <-> dioxindole-3-acetyl-3-O-beta-glucose  (cytosol)

22085. MNXR122627_c
   (indol-3-yl)acetate + a D-glucoside <-> N-beta-D-glucosyl-(indol-3-yl)acetate + a non glucosylated D-glucose acceptor  (cytosol)

22086. MNXR122628_c
   L-aspartate + N-beta-D-glucosyl-(indol-3-yl)acetate <-> N-beta-D-glucosyl-(indol-3-yl)acetyl-L-aspartate + H2O  (cytosol)

22087. MNXR177395_c
   N-beta-D-glucosyl-(indol-3-yl)acetyl-L-aspartate + a non glucosylated D-glucose acceptor <-> Glucosylated-Glucose-Acceptors + (indol-3-yl)acetyl-L-aspartate  (cytosol)

22088. MNXR177396_c
   N-(beta-D-glucosyl)-(indol-3-yl)acetyl-L-glutamate + a non glucosylated D-glucose acceptor <-> (indol-3-yl)acetyl-L-glutamate + Glucosylated-Glucose-Acceptors  (cytosol)

22089. MNXR179433_c
   (indol-3-yl)acetate + L-glutamate <-> (indol-3-yl)acetyl-L-glutamate + H2O  (cytosol)

22090. MNXR183671_c
   N-(beta-D-glucosyl)-(indol-3-yl)acetyl-L-glutamate <-> (indol-3-yl)acetyl-L-glutamate + Glucosylated-Glucose-Acceptors  (cytosol)

22091. MNXR177397_c
   (indol-3-yl)acetate + Glucosylated-Glucose-Acceptors <-> N-beta-D-glucosyl-(indol-3-yl)acetate + a non glucosylated D-glucose acceptor  (cytosol)

22092. MNXR122629_c
   N-(beta-D-glucosyl)-(indol-3-yl)acetyl-L-glutamate + H2O <-> L-glutamate + N-beta-D-glucosyl-(indol-3-yl)acetate  (cytosol)

22093. MNXR122147_c
   methanofuran d + 6 H2O <-> (4-{4-[2-(gamma-L-glutamylamino)ethyl]phenoxymethyl}furan-2-yl)methanamine + 6 L-glutamate  (cytosol)

22094. MNXR150981_c
   diphosphate + (4-{4-[2-(gamma-L-glutamylamino)ethyl]phenoxymethyl}furan-2-yl)methanamine <-> gamma-L-glutamyltyramine + [5-(aminomethyl)furan-3-yl]methyl diphosphate  (cytosol)

22095. MNXR114342_c
   [5-(aminomethyl)furan-3-yl]methyl diphosphate + ADP <-> ATP + [5-(aminomethyl)-3-furyl]methyl phosphate  (cytosol)

22096. MNXR177083_c
   a proteinogenic amino acid + 4-(hydroxymethyl)-2-furancarboxaldehyde phosphate <-> 2-Oxo-carboxylates + [5-(aminomethyl)-3-furyl]methyl phosphate  (cytosol)

22097. MNXR173998_c
   NADH + 2-Oxo-carboxylates <-> 2-oxoaldehyde + NAD(+) + H2O  (cytosol)

22098. MNXR147245_c
   NADH + oxalo group <-> 2-oxoaldehyde + NAD(+) + H2O  (cytosol)

22099. MNXR147246_c
   NADH + 2-Oxo acid <-> 2-oxoaldehyde + NAD(+) + H2O  (cytosol)

22100. MNXR147247_c
   2-oxoaldehyde + NADP(+) + H2O <-> oxalo group + NADPH  (cytosol)

22101. MNXR120134_c
   4-(4-hydroxyphenyl)-2-oxobutanoate + an alpha amino acid <-> L-Homotyrosine + oxalo group  (cytosol)

22102. MNXR188013_c
   4-(4-hydroxyphenyl)-2-oxobutanoate + alpha-Amino acid <-> L-Homotyrosine + 2-Oxo acid  (cytosol)

22103. MNXR146861_c
   NADH + NH4(+) + 2-Oxo acid <-> alpha-Amino acid + NAD(+) + H2O  (cytosol)

22104. MNXR134217_c
   L-aspartate <-> alpha-Amino acid  (cytosol)

22105. MNXR134693_c
   glycine <-> alpha-Amino acid  (cytosol)

22106. MNXR146863_c
   NADP(+) + alpha-Amino acid + H2O <-> NH4(+) + 2-Oxo acid + NADPH  (cytosol)

22107. MNXR120983_c
   (2R,4E)-2-amino-5-({[(2S,3R)-2-hydroxy-3-(1H-indol-3-yl)butanamido]methanimidoyl}amino)pent-4-enoate <-> indolmycin B + NH4(+)  (cytosol)

22108. MNXR121032_c
   2-hydroxy-2-methylpropanenitrile + 2 H2O <-> 2-hydroxy-2-methylpropanoate + NH4(+)  (cytosol)

22109. MNXR121031_c
   diphosphate + 2-hydroxyisobutanoyl-CoA + AMP <-> ATP + 2-hydroxy-2-methylpropanoate + CoA  (cytosol)

22110. MNXR121033_c
   2-hydroxyisobutyramide + H2O <-> 2-hydroxy-2-methylpropanoate + NH4(+)  (cytosol)

22111. MNXR121201_c
   N-terminal L-asparagine residue + H2O <-> NH4(+) + L-alpha-aspartyl group  (cytosol)

22112. MNXR121231_c
   L-glutaminyl group + H2O <-> NH4(+) + L-alpha-glutamyl group  (cytosol)

22113. MNXR121460_c
   H(+) + chromopyrrolate + NH4(+) <-> indole-3-pyruvate imine dimer  (cytosol)

22114. MNXR121459_c
   indole-3-pyruvate imine dimer + 2 H2O <-> 2 2-iminio-3-(indol-3-yl)propanoate + H2O2  (cytosol)

22115. MNXR114420_c
   chromopyrrolate <-> 2 2-iminio-3-(indol-3-yl)propanoate  (cytosol)

22116. MNXR114431_c
   2 2-iminio-3-(indol-3-yl)propanoate <-> protodeoxyviolaceinate  (cytosol)

22117. MNXR118034_c
   CO2 + prodeoxyviolacein + H2O <-> H(+) + O2 + protodeoxyviolaceinate  (cytosol)

22118. MNXR169389_c
   2 H(+) + NADH + 2 O2 + protodeoxyviolaceinate <-> CO2 + NAD(+) + deoxyviolacein + 2 H2O  (cytosol)

22119. MNXR117179_c
   H(+) + NADH + D-allulose <-> D-altritol + NAD(+)  (cytosol)

22120. MNXR133567_c
   H(+) + NADH + Ketose <-> D-altritol + NAD(+)  (cytosol)

22121. MNXR163401_c
   H(+) + NADH + D-tagatopyranose <-> D-altritol + NAD(+)  (cytosol)

22122. MNXR169731_c
   H(+) + NADH + keto-D-tagatose <-> D-altritol + NAD(+)  (cytosol)

22123. MNXR117215_c
   2 H(+) + NADH + 5-methyl-phenazine-1-carboxylate + O2 <-> CO2 + pyocyanin + NAD(+) + H2O  (cytosol)

22124. MNXR137808_c
   NADH + 5-methylphenazine-1-carboxylic acid betaine + O2 <-> CO2 + pyocyanin + NAD(+) + H2O  (cytosol)

22125. MNXR117230_c
   4alpha-carboxy-4beta,14alpha-dimethyl-9beta,19-cyclo-5alpha-ergost-24(24(1))-en-3beta-ol + NAD(+) <-> NADH + CO2 + cycloeucalenone  (cytosol)

22126. MNXR117235_c
   4alpha-carboxy-ergosta-7,24(24(1))-dien-3beta-ol + NAD(+) <-> NADH + Episterone + CO2  (cytosol)

22127. MNXR117240_c
   4alpha-carboxy-stigmasta-7,24(24(1))-dien-3beta-ol + NAD(+) <-> NADH + Avenastenone + CO2  (cytosol)

22128. MNXR117259_c
   4alpha-carboxy-5alpha-cholesta-7,24-dien-3beta-ol + NAD(+) <-> NADH + CO2 + 5alpha-cholesta-7,24-dien-3-one  (cytosol)

22129. MNXR178230_c
   H(+) + 5alpha-cholesta-7,24-dien-3-one + NADPH <-> NADP(+) + 5alpha-cholesta-7,24-dien-3beta-ol  (cytosol)

22130. MNXR122716_c
   H(+) + O2 + NADPH + 2-all-trans-heptaprenylphenol <-> NADP(+) + 3-(all-trans-heptaprenyl)benzene-1,2-diol + H2O  (cytosol)

22131. MNXR122718_c
   H(+) + O2 + NADPH + 2-methoxy-6-(all-trans-heptaprenyl)phenol <-> NADP(+) + 2-methoxy-6-all-trans-heptaprenyl-1,4-benzoquinol + H2O  (cytosol)

22132. MNXR122724_c
   H(+) + O2 + NADPH + 2-all-trans-decaprenylphenol <-> NADP(+) + 3-(all-trans-decaprenyl)benzene-1,2-diol + H2O  (cytosol)

22133. MNXR122726_c
   H(+) + 2-methoxy-6-(all-trans-decaprenyl)phenol + O2 + NADPH <-> NADP(+) + 2-methoxy-6-all-trans-decaprenyl-1,4-benzoquinol + H2O  (cytosol)

22134. MNXR122732_c
   NADP(+) + 2 e(-) <-> NADPH  (cytosol)

22135. MNXR122747_c
   H(+) + O2 + NADPH + 4-hydroxy-3-all-trans-heptaprenylbenzoate <-> NADP(+) + 3,4-dihydroxy-5-all-trans-heptaprenylbenzoate + H2O  (cytosol)

22136. MNXR122805_c
   H(+) + 1-hydroxylimonen-2-one + O2 + NADPH <-> NADP(+) + 7-hydroxy-4-isopropenyl-7-methyloxepan-2-one + H2O  (cytosol)

22137. MNXR123085_c
   H(+) + 3-isopropenyl-6-oxoheptanoate <-> 7-hydroxy-4-isopropenyl-7-methyloxepan-2-one  (cytosol)

22138. MNXR122819_c
   H(+) + (1S,4R)-menthone + O2 + NADPH <-> (4S,7R)-7-isopropyl-4-methyloxepan-2-one + NADP(+) + H2O  (cytosol)

22139. MNXR122835_c
   H(+) + O2 + NADPH + (4S)-limonene <-> NADP(+) + (-)-cis-carveol + H2O  (cytosol)

22140. MNXR122846_c
   NADP(+) + O-(S-butanoylpantetheine-4'-phosphoryl)-L-serine residue <-> O-(S-2E-butenoylpantetheine-4'-phosphoryl)-L-serine residue + NADPH  (cytosol)

22141. MNXR115599_c
   O-(S-2E-butenoylpantetheine-4'-phosphoryl)-L-serine residue + H2O <-> O-(S-3R-hydroxybutanoylpantetheine-4'-phosphoryl)-L-serine residue  (cytosol)

22142. MNXR152673_c
   NADP(+) + O-(S-3R-hydroxybutanoylpantetheine-4'-phosphoryl)-L-serine residue <-> O-(S-3-oxobutanoylpantetheine-4'-phosphoryl)-L-serine residue + NADPH  (cytosol)

22143. MNXR119640_c
   acetyl-CoA + malonyl-CoA + a soluble [acyl-carrier protein] <-> CO2 + 2 CoA + O-(S-3-oxobutanoylpantetheine-4'-phosphoryl)-L-serine residue  (cytosol)

22144. MNXR119641_c
   diphosphate + cyclo-acetoacetyl-L-tryptophan + AMP + a soluble [acyl-carrier protein] <-> ATP + O-(S-3-oxobutanoylpantetheine-4'-phosphoryl)-L-serine residue + L-tryptophan  (cytosol)

22145. MNXR145326_c
   CO2 + O-(S-3-oxobutanoylpantetheine-4'-phosphoryl)-L-serine residue + a soluble [acyl-carrier protein] <-> an acetyl-[acp] + a malonyl-[acp]  (cytosol)

22146. MNXR145492_c
   CO2 + an acetyl-[acp] <-> a malonyl-[acp]  (cytosol)

22147. MNXR123134_c
   O-[S-3-oxo-(5Z-dodecenoylpantetheine)-4'-phosphoryl]-L-serine residue + CO2 + a soluble [acyl-carrier protein] <-> O-(S-(3Z)-decenoylpantetheine-4'-phosphoryl)-L-serine residue + a malonyl-[acp]  (cytosol)

22148. MNXR115627_c
   O-(S-(3Z)-decenoylpantetheine-4'-phosphoryl)-L-serine residue <-> O-(S-2E-decenoylpantetheine-4'-phosphoryl)-L-serine residue  (cytosol)

22149. MNXR122849_c
   NADP(+) + O-(S-decanoylpantetheine-4'-phosphoryl)-L-serine residue <-> O-(S-2E-decenoylpantetheine-4'-phosphoryl)-L-serine residue + NADPH  (cytosol)

22150. MNXR122928_c
   O-(S-2E-decenoylpantetheine-4'-phosphoryl)-L-serine residue + H2O <-> O-(S-3R-hydroxydecanoylpantetheine-4'-phosphoryl)-L-serine residue  (cytosol)

22151. MNXR117159_c
   CoA + O-(S-3R-hydroxydecanoylpantetheine-4'-phosphoryl)-L-serine residue <-> a soluble [acyl-carrier protein] + (3R)-3-hydroxydecanoyl-CoA  (cytosol)

22152. MNXR117551_c
   a lyso-ornithine lipid + a soluble [acyl-carrier protein] <-> a (3R)-3-hydroxyacyl-[acyl-carrier protein] + L-ornithine  (cytosol)

22153. MNXR147803_c
   NADH + a 3-oxoacyl-[acp] <-> a (3R)-3-hydroxyacyl-[acyl-carrier protein] + NAD(+)  (cytosol)